De Novo Triacylglycerol Biosynthesis TG(22:1(13Z)/18:3(6Z,9Z,12Z)/20:4(5Z,8Z,11Z,14Z)) (PW138649)

Organism: Mus musculus
Category: Metabolic
Propagated by homology from PW024502

Reactions among these elements:
1. Dihydroxyacetone phosphate + NADH => Glycerol 3-phosphate + NAD; catalyst: Glycerol-3-phosphate dehydrogenase [NAD(+)], cytoplasmic (Gpd1)
2. Erucoyl-CoA + Glycerol 3-phosphate => Coenzyme A + LysoPA(22:1(13Z)/0:0); catalyst: Glycerol-3-phosphate acyltransferase (Gpam)
3. LysoPA(22:1(13Z)/0:0) + γ-Linolenoyl-CoA => Coenzyme A + PA(22:1(13Z)/18:3(6Z,9Z,12Z)); catalyst: 1-Acyl-sn-glycerol-3-phosphate acyltransferase
4. PA(22:1(13Z)/18:3(6Z,9Z,12Z)) + Water => DG(22:1(13Z)/18:3(6Z,9Z,12Z)/0:0) + Phosphate; catalyst: Phosphatidate phosphatase
5. DG(22:1(13Z)/18:3(6Z,9Z,12Z)/0:0) + Arachidonyl-CoA => TG(22:1(13Z)/18:3(6Z,9Z,12Z)/20:4(5Z,8Z,11Z,14Z)) + Coenzyme A; catalyst: Diacylglycerol O-acyltransferase

Proteins:
Glycerol-3-phosphate dehydrogenase [NAD(+)], cytoplasmic (Gpd1, P13707); Glycerol-3-phosphate dehydrogenase [NAD(+)], cytoplasmic (Gpd1, Q5DTS5); Glycerol-3-phosphate acyltransferase; 1-acyl-sn-glycerol-3-phosphate acyltransferase

Genes in the diagram:
Gpam, Agpat1, Lpin1, Dgat1

Metabolites:
Arachidonyl-CoA; Coenzyme A; DG(22:1(13Z)/18:3(6Z,9Z,12Z)/0:0); Dihydroxyacetone phosphate; Erucoyl-CoA; Glycerol 3-phosphate; Hydrogen Ion; LysoPA(22:1(13Z)/0:0); NAD; NADH; PA(22:1(13Z)/18:3(6Z,9Z,12Z)); Phosphate; TG(22:1(13Z)/18:3(6Z,9Z,12Z)/20:4(5Z,8Z,11Z,14Z)); Water; γ-Linolenoyl-CoA

Description:
A triglyceride (TG, triacylglycerol, TAG, or triacylglyceride) is an ester derived from glycerol and three fatty acids. Triglycerides are the main constituents of body fat in humans and other animals, as well as vegetable fat. They are also present in the blood to enable the bidirectional transference of adipose fat and blood glucose from the liver, and are a major component of human skin oils. (Wikipedia) De novo biosynthesis of triglycerides is also known as the phosphatidic acid pathway, and it is mainly associated with the liver and adipose tissue. All membrane-localized enzymes are coloured dark green in the image. First, dihydroxyacetone phosphate (or glycerone phosphate) from glycolysis is used by the cytosolic enzyme glycerol-3-phosphate dehydrogenase [NAD(+)] to synthesize sn-glycerol 3-phosphate. Second, the mitochondrial outer membrane enzyme glycerol-3-phosphate acyltransferase esterifies an acyl-group to the sn-1 position of sn-glycerol 3-phosphate to form 1-acyl-sn-glycerol 3-phosphate (lysophosphatidic acid or LPA). The next three steps are localized to the endoplasmic reticulum membrane. The enzyme 1-acyl-sn-glycerol-3-phosphate acyltransferase converts LPA into phosphatidic acid (1,2-diacyl-sn-glycerol 3-phosphate) by esterifying an acyl-group to the sn-2 position of the glycerol backbone. Next, magnesium-dependent phosphatidate phosphatase catalyzes the conversion of phosphatidic acid into diacylglycerol. Last, the enzyme diacylglycerol O-acyltransferase synthesizes triacylglycerol from diacylglycerol and a fatty acyl-CoA.